28132.5 (emmamglass/PATHGENN): Alanine, aspartate and glutamate metabolism
Organism: Prevotella melaninogenica
10 reactions and 16 genes.
The model file names no subsystems; reactions are grouped by the subsystem or pathway that their identifiers have in BiGG, VMH, KEGG or MetaCyc, so a group may be only a fragment of its pathway.
Gene identifiers with a prefix, such as tpz:Tph_c25420, appear to be sequence matches in KEGG and can belong to other species.

- L-Argininosuccinate <-> L-Arginine + Fumarate in the cytosol. 2-(Nomega-L-arginino)succinate arginine-lyase (fumarate-forming) (EC 4.3.2.1), encoded by tpz:Tph_c25420.
- L-Aspartate <-> NH3 + Fumarate in the cytosol. L-Aspartate ammonia-lyase (EC 3.5.1.38, 4.3.1.1), encoded by pmz:HMPREF0659_A5072.
- L-Aspartate + ATP + NH3 -> AMP + L-Asparagine + PPi + 2 H+ in the cytosol. L-Aspartate:ammonia ligase (AMP-forming) (EC 6.3.1.1, 6.3.5.4), encoded by pmz:HMPREF0659_A5982.
- H2O + L-Asparagine -> NH3 + L-Aspartate in the cytosol. ASNN (EC 3.5.1.1, 3.5.1.38), encoded by pmz:HMPREF0659_A6644.
- 2-Oxoglutarate + L-Aspartate <-> L-Glutamate + Oxaloacetate in the cytosol. 2-oxoglutarate-glutamate aminotransferase (EC 2.6.1.1), encoded by pmz:HMPREF0659_A5403 or pmz:HMPREF0659_A6793.
- H2O + NADP + L-Glutamate <-> NADPH + NH3 + 2-Oxoglutarate + H+ in the cytosol. Glutamate Dehydrogenase 2 (EC 1.4.1.3, 1.4.1.4), encoded by pje:CRM71_04495 or mbj:KQ51_01037 or pmz:HMPREF0659_A6962 or pmz:HMPREF0659_A5353.
- NADP + 2 L-Glutamate <-> NADPH + 2-Oxoglutarate + L-Glutamine + H+ in the cytosol. GOGAT (EC 1.4.1.13), encoded by pmz:HMPREF0659_A6962.
- H2O + L-Glutamine -> NH3 + L-Glutamate in the cytosol. GLUN (EC 3.5.1.2, 3.5.1.38, 6.3.5.4), encoded by pmz:HMPREF0659_A5879 or haxi:HAALTHF_04080n or pfus:ADJ77_02250.
- ATP + NH3 + L-Glutamate -> ADP + Phosphate + L-Glutamine + H+ in the cytosol. Glutamate-Ammonia Ligase (EC 6.3.1.2), encoded by pmz:HMPREF0659_A5221 or pmz:HMPREF0659_A5527.
- H2O + O2 + L-Aspartate -> NH3 + H2O2 + Oxaloacetate in the cytosol. L-ASPARTATE-OXIDASE-RXN (EC 1.4.3.16, 1.4.3.2), encoded by pmz:HMPREF0659_A6950.